# Cardiolipin Biosynthesis CL(i-13:0/i-22:0/i-16:0/a-13:0) (SMP0060360, PW061310)

Organism: Homo sapiens
Category: Disease

## Description
Cardiolipin (CL) is an important component of the inner mitochondrial membrane where it constitutes about 20% of the total lipid composition. It is essential for the optimal function of numerous enzymes that are involved in mitochondrial energy metabolism. (Wikipedia) Cardiolipin biosynthesis occurs mainly in the mitochondria, but there also exists an alternative synthesis route for CDP-diacylglycerol that takes place in the endoplasmic reticulum. This second route may supplement this pathway. All membrane-localized enzymes are coloured dark green in the image. First, dihydroxyacetone phosphate (or glycerone phosphate) from glycolysis is used by the cytosolic enzyme glycerol-3-phosphate dehydrogenase [NAD(+)] to synthesize sn-glycerol 3-phosphate. Second, the mitochondrial outer membrane enzyme glycerol-3-phosphate acyltransferase esterifies an acyl-group to the sn-1 position of sn-glycerol 3-phosphate to form 1-acyl-sn-glycerol 3-phosphate (lysophosphatidic acid or LPA). Third, the enzyme 1-acyl-sn-glycerol-3-phosphate acyltransferase converts LPA into phosphatidic acid (PA or 1,2-diacyl-sn-glycerol 3-phosphate) by esterifying an acyl-group to the sn-2 position of the glycerol backbone. PA is then transferred to the inner mitochondrial membrane to continue cardiolipin synthesis. Fourth, magnesium-dependent phosphatidate cytidylyltransferase catalyzes the conversion of PA into CDP-diacylglycerol. Fifth, CDP-diacylglycerol--glycerol-3-phosphate 3-phosphatidyltransferase synthesizes phosphatidylglycerophosphate (PGP). Sixth, phosphatidylglycerophosphatase and protein-tyrosine phosphatase dephosphorylates PGP to form phosphatidylglycerol (PG). Last, cardiolipin synthase catalyzes the synthesis of cardiolipin by transferring a phosphatidyl group from a second CDP-diacylglycerol to PG. It requires a divalent metal cation cofactor. Newly synthesized cardiolipins undergo remodeling, a process carried out by the enzyme tafazzin. A mutated tafazzin gene disrupts this post-synthetic remodeling and causes Barth syndrome (BTHS), an X-linked human disease (PMID: 16973164). BTHS patients seem to lack acyl specificity and consequently, many potential cardiolipin species can exist (PMID: 16226238).

## Steps
1. NADH + Dihydroxyacetone phosphate + Hydrogen Ion => NAD + Glycerol 3-phosphate; enzyme: Glycerol-3-phosphate dehydrogenase [NAD(+)], cytoplasmic (GPD1)
2. Isotridecanoyl-CoA + Glycerol 3-phosphate => Coenzyme A + LPA(i-13:0/0:0); enzyme: Glycerol-3-phosphate acyltransferase 1, mitochondrial (GPAM)
3. LPA(i-13:0/0:0) + Isodocosanoyl-CoA => Coenzyme A + PA(i-13:0/i-22:0); enzyme: 1-acyl-sn-glycerol-3-phosphate acyltransferase epsilon (AGPAT5)
4. Cytidine triphosphate + PA(i-13:0/i-22:0) => CDP-DG(i-13:0/i-22:0) + Pyrophosphate; enzyme: Phosphatidate cytidylyltransferase 2 (CDS2); EC 2.7.7.41
5. CDP-DG(i-13:0/i-22:0) + Glycerol 3-phosphate => Cytidine monophosphate + PGP(i-13:0/i-22:0); enzyme: CDP-diacylglycerol--glycerol-3-phosphate 3-phosphatidyltransferase, mitochondrial (PGS1); EC 2.7.8.5
6. Water + PGP(i-13:0/i-22:0) => PG(i-13:0/i-22:0) + Phosphate; enzyme: Phosphatidylglycerophosphatase and protein-tyrosine phosphatase 1 (PTPMT1)
7. PG(i-13:0/i-22:0) + CDP-DG(i-16:0/a-13:0) => Cytidine monophosphate + CL(i-13:0/i-22:0/i-16:0/a-13:0); enzyme: Cardiolipin synthase (CRLS1)

## Linked pathways
Glycolysis via Dihydroxyacetone phosphate

## Proteins
Phosphatidate cytidylyltransferase 2 (CDS2, O95674); Cardiolipin synthase (CRLS1, Q9UJA2); CDP-diacylglycerol--glycerol-3-phosphate 3-phosphatidyltransferase, mitochondrial (PGS1, Q32NB8); Glycerol-3-phosphate acyltransferase 1, mitochondrial (GPAM, Q9HCL2); Glycerol-3-phosphate dehydrogenase [NAD(+)], cytoplasmic (GPD1, P21695); Phosphatidylglycerophosphatase and protein-tyrosine phosphatase 1 (PTPMT1, Q8WUK0); 1-acyl-sn-glycerol-3-phosphate acyltransferase epsilon (AGPAT5, Q9NUQ2)

## Metabolites
CDP-DG(i-13:0/i-22:0); CDP-DG(i-16:0/a-13:0); CL(i-13:0/i-22:0/i-16:0/a-13:0); Coenzyme A; Cytidine monophosphate; Cytidine triphosphate; Dihydroxyacetone phosphate; Glycerol 3-phosphate; Hydrogen Ion; Isodocosanoyl-CoA; Isotridecanoyl-CoA; LPA(i-13:0/0:0); NAD; NADH; PA(i-13:0/i-22:0); PG(i-13:0/i-22:0); PGP(i-13:0/i-22:0); Phosphate; Pyrophosphate; Water

## References
PMID 16678169, PMID 21173190, PMID 22409430, PMID 18238778, PMID 16460752, PMID 24549054, PMID 7772607, PMID 14702039, PMID 17974005